Gut microbiome atlas model msp_0381: One carbon pool by folate
Organism: Alistipes senegalensis (metagenomic species pangenome msp_0381)
14 reactions.
The model file names no subsystems; reactions are grouped by the subsystem or pathway that their identifiers have in BiGG, VMH, KEGG or MetaCyc, so a group may be only a fragment of its pathway.

reaction | equation | compartment | EC | gene rule | PMID
5,6,7,8-Tetrahydrofolate:NAD+ oxidoreductase | NADH + H+ + Dihydrofolate => NAD + Tetrahydrofolate | cytosol | 1.5.1.3 | - | -
dihydrofolate reductase | 2 NADP + Tetrahydrofolate => 2 NADPH + 2 H+ + Folate | cytosol | 1.5.1.3 | - | -
5,6,7,8-Tetrahydrofolate:NAD+ oxidoreductase | 2 NAD + Tetrahydrofolate <=> 2 NADH + 2 H+ + Folate | cytosol | 1.5.1.3 | - | -
5,6,7,8-Tetrahydrofolate:NADP+ oxidoreductase | NADPH + H+ + Dihydrofolate => NADP + Tetrahydrofolate | cytosol | 1.5.1.3 | - | -
5,10-methylenetetrahydrofolate:NADP+ oxidoreductase | NADP + 5-10-Methylenetetrahydrofolate <=> NADPH + 5-10-Methenyltetrahydrofolate | cytosol | 1.5.1.5 | - | -
5,10-Methenyltetrahydrofolate 5-hydrolase(decyclizing) | H2O + 5-10-Methenyltetrahydrofolate <=> H+ + 10-Formyltetrahydrofolate | cytosol | 3.5.4.9, 6.3.4.3 | - | -
10-Formyltetrahydrofolate:L-methionyl-tRNA N-formyltransferase | 10-Formyltetrahydrofolate + L-Methionyl-tRNA => H+ + Tetrahydrofolate + N-Formylmethionyl-tRNA | cytosol | 2.1.2.9 | - | -
S-Aminomethyldihydrolipoylprotein:(6S)-tetrahydrofolate | H2O + 5-10-Methenyltetrahydrofolate <=> H+ + 5-Formyltetrahydrofolate | cytosol | 2.1.2.10 | - | -
5-Formyltetrahydrofolate cyclo-ligase (ADP-forming) | ATP + 5-Formyltetrahydrofolate => ADP + Phosphate + 5-10-Methenyltetrahydrofolate | cytosol | 6.3.3.2 | - | -
rxn03005 | H2O + 5-10-Methenyltetrahydrofolate + GAR => 2 H+ + Tetrahydrofolate + N-Formyl-GAR | cytosol | 2.1.2.2 | - | -
5-methyltetrahydrofolate:NADP+ oxidoreductase | NADPH + H+ + 5-10-Methylenetetrahydrofolate => NADP + 5-Methyltetrahydrofolate | cytosol | 1.5.1.20, 1.7.99.5 | - | -
Dihydrofolate:NAD+ oxidoreductase | NAD + Dihydrofolate => NADH + H+ + Folate | cytosol | 1.5.1.3 | - | -
Dihydrofolate:NADP+ oxidoreductase | NADP + Dihydrofolate => NADPH + H+ + Folate | cytosol | 1.5.1.3 | - | -
5-methyltetrahydrofolate:NAD+ oxidoreductase | NADH + H+ + 5-10-Methylenetetrahydrofolate => NAD + 5-Methyltetrahydrofolate | cytosol | 1.5.1.20 | - | -